One carbon pool by folate in Pelistega indica
Subsystem of 1414851.3 (emmamglass/ProbioticsAndWomensHealth), a genome-scale metabolic model of Pelistega indica. It holds 14 reactions and 10 genes.
The model file names no subsystems; reactions are grouped by the subsystem or pathway that their identifiers have in BiGG, VMH, KEGG or MetaCyc, so a group may be only a fragment of its pathway.
The model names genes by KEGG entries, such as achb:DVB37_24220. These are probably homologs, not this organism's own genes.

1. RXN-6321 (rxn24149_c), EC 2.1.2.10
   5-Formyltetrahydrofolate + H+ => 5-10-Methenyltetrahydrofolate + H2O  (cytosol)
   Genes: achb:DVB37_24220

2. N2-Formyl-N1-(5-phospho-D-ribosyl)glycinamide formyltransferase (rxn35343_c), EC 2.1.2.2
   2 H+ + Tetrahydrofolate + N-Formyl-GAR <=> H2O + 5-10-Methenyltetrahydrofolate + GAR  (cytosol)
   Genes: our:CEQ07_04040

3. Methenyltetrahydrofolate Cyclohydrolase (rxn35246_c), EC 3.5.4.9
   H+ + 10-Formyltetrahydrofolate <=> H2O + 5-10-Methenyltetrahydrofolate  (cytosol)
   Genes: amim:MIM_c19170

4. Methylenetetrahydrofolate Dehydrogenase (Nadp+) (rxn32777_c), EC 1.5.1.5
   NADPH + 5-10-Methenyltetrahydrofolate <=> NADP + 5-10-Methylenetetrahydrofolate  (cytosol)
   Genes: amim:MIM_c19170

5. 5-Methyltetrahydrofolate:Nad+ Oxidoreductase (rxn35346_c), EC 1.5.1.20
   NADH + H+ + 5-10-Methylenetetrahydrofolate <=> NAD + 5-Methyltetrahydrofolate  (cytosol)
   Genes: bhz:ACR54_00191 or amim:MIM_c05210

6. 5,10-methylenetetrahydrofolate reductase (FADH)-(NADP) (rxn31870_c), EC 1.5.1.20
   NADPH + H+ + 5-10-Methylenetetrahydrofolate <=> NADP + 5-Methyltetrahydrofolate  (cytosol)
   Genes: bhz:ACR54_00191 or amim:MIM_c05210

7. 5-Formyltetrahydrofolate Cyclo-Ligase (rxn32228_c), EC 6.3.3.2
   ATP + 5-Formyltetrahydrofolate => ADP + Phosphate + 5-10-Methenyltetrahydrofolate  (cytosol)
   Genes: amim:MIM_c05220

8. 10-Formyltetrahydrofolate:L-methionyl-tRNA N-formyltransferase (rxn30128_c), EC 2.1.2.9
   L-Methionyl-tRNA + 10-Formyltetrahydrofolate <=> N-Formylmethionyl-tRNA + H+ + Tetrahydrofolate  (cytosol)
   Genes: tmr:Tmar_0918 or our:CEQ07_01495

9. 5,6,7,8-Tetrahydrofolate:Nadp+ Oxidoreductase (rxn12649_c), EC 1.5.1.3
   Folate + 2 NADPH + 2 H+ <=> 2 NADP + Tetrahydrofolate  (cytosol)
   Genes: this:HZT40_08735 or tas:TASI_0327

10. 5,6,7,8-tetrahydrofolate:NADP+ oxidoreductase (rxn30104_c), EC 1.5.1.3
   NADP + Tetrahydrofolate <=> NADPH + H+ + Dihydrofolate  (cytosol)
   Genes: this:HZT40_08735 or tas:TASI_0327

11. Dihydrofolate:NAD+ oxidoreductase (rxn01601_c), EC 1.5.1.3
   Dihydrofolate + NAD <=> NADH + H+ + Folate  (cytosol)
   Genes: this:HZT40_08735 or tas:TASI_0327

12. 5,6,7,8-Tetrahydrofolate:NAD+ oxidoreductase (rxn14120_c), EC 1.5.1.3
   2 NAD + Tetrahydrofolate <=> 2 NADH + 2 H+ + Folate  (cytosol)
   Genes: this:HZT40_08735 or tas:TASI_0327

13. Dihydrofolate:NADP+ oxidoreductase (rxn01602_c), EC 1.5.1.3
   NADP + Dihydrofolate <=> NADPH + H+ + Folate  (cytosol)
   Genes: this:HZT40_08735 or tas:TASI_0327

14. 5,6,7,8-Tetrahydrofolate:NAD+ oxidoreductase (rxn32434_c), EC 1.5.1.3
   NADH + H+ + Dihydrofolate <=> NAD + Tetrahydrofolate  (cytosol)
   Genes: this:HZT40_08735 or tas:TASI_0327